Phenylalanine, tyrosine and tryptophan biosynthesis in Homo sapiens
Subsystem of blankName (saracardoso/Metabolic_Models), a genome-scale metabolic model of Homo sapiens. It holds 106 reactions and 109 genes.

reaction | equation | compartment | EC | gene rule | PMID
MAR03940 | O2 + phenylalanine + tetrahydrobiopterin -> dihydrobiopterin + H2O + tyrosine | cytosol | 1.14.16.1 | PAH | 3298976, 4074362 Closed in the default model.
MAR06728 | O2 + tetrahydrobiopterin + tyrosine -> dihydrobiopterin + H2O + L-dopa | cytosol | 1.14.16.2 | TH | - Closed in the default model.
MAR06730 | L-dopa + SAM -> 3-O-methyldopa + H+ + SAH | cytosol | 2.1.1.6 | COMT or LRRC51 or TOMT | 12075857
MAR06731 | H+ + L-dopa -> CO2 + dopamine | cytosol | 4.1.1.28 | DDC | -
MAR06734 | H2O + salsolinol <-> acetaldehyde + dopamine | cytosol | - | - | 8891913, 10556560, 8891913, 10556560, 8891913, 10556560
MAR06765 | 3-methoxytyramine + acetaldehyde -> H2O + N-methylsalsolinol | cytosol | - | - | 8891913, 10556560, 8891913, 8891913, 10556560, 10556560 Closed in the default model.
MAR06741 | ascorbate + dopamine + O2 -> dehydroascorbic acid + H2O + noradrenaline | cytosol | 1.14.17.1 | DBH | - Closed in the default model.
MAR06743 | noradrenaline + SAM -> adrenaline + H+ + SAH | cytosol | 2.1.1.28 | PNMT | -
MAR06745 | adrenaline + H2O + O2 -> 3,4-dihydroxymandelaldehyde + H2O2 + methylamine | cytosol | 1.4.3.4 | MAOB or MAOA | -
MAR06753 | 3,4-dihydroxymandelaldehyde + H2O + NAD+ -> 3,4-dihydroxymandelate + 2 H+ + NADH | cytosol | 1.2.1.5 | ALDH3B1 or ALDH3A1 or ALDH3B2 or ALDH1A3 | 10424772, 11958479, 3466164
MAR06755 | 3,4-dihydroxymandelate + SAM <-> H+ + SAH + vanillylmandelate | cytosol | 2.1.1.6 | COMT or LRRC51 or TOMT | -
MAR06754 | 3,4-dihydroxymandelaldehyde + H2O + NADP+ -> 3,4-dihydroxymandelate + 2 H+ + NADPH | cytosol | 1.2.1.5 | ALDH3B1 or ALDH3A1 or ALDH3B2 or ALDH1A3 | 11790142, 12604221 Closed in the default model.
MAR06756 | 3,4-dihydroxymandelaldehyde + H+ + NADH <-> 3,4-dihydroxyphenylethyleneglycol + NAD+ | cytosol | 1.1.1.1 | ADHFE1 or ADH6 or ADH1A or ADH7 or ADH1B or ADH5 or ADH4 or ADH1C | -
MAR06746 | adrenaline + SAM -> H+ + L-metanephrine + SAH | cytosol | 2.1.1.6 | COMT or LRRC51 or TOMT | -
MAR06747 | H2O + L-metanephrine + O2 -> 3-methoxy-4-hydroxyphenylglycolaldehyde + H2O2 + methylamine | cytosol | 1.4.3.4 | MAOB or MAOA | - Closed in the default model.
MAR06748 | 3-methoxy-4-hydroxyphenylglycolaldehyde + H2O + NAD+ -> 2 H+ + NADH + vanillylmandelate | cytosol | 1.2.1.5 | ALDH3B1 or ALDH3A1 or ALDH3B2 or ALDH1A3 | 17379813, 18621017 Closed in the default model.
MAR06749 | 3-methoxy-4-hydroxyphenylglycolaldehyde + H2O + NADP+ -> 2 H+ + NADPH + vanillylmandelate | cytosol | 1.2.1.5 | ALDH3B1 or ALDH3A1 or ALDH3B2 or ALDH1A3 | 17379813, 18621017 Closed in the default model.
MAR06750 | noradrenaline + SAM -> H+ + normetanephrine + SAH | cytosol | 2.1.1.6 | COMT or LRRC51 or TOMT | -
MAR06751 | H2O + normetanephrine + O2 -> 3-methoxy-4-hydroxyphenylglycolaldehyde + H+ + H2O2 + NH3 | cytosol | 1.4.3.4 | MAOB or MAOA | - Closed in the default model.
MAR06752 | H2O + noradrenaline + O2 -> 3,4-dihydroxymandelaldehyde + H+ + H2O2 + NH3 | cytosol | 1.4.3.4 | MAOB or MAOA | -
MAR06758 | dopamine + H2O + O2 -> 3,4-dihydroxyphenylacetaldehyde + H+ + H2O2 + NH3 | cytosol | 1.4.3.4, 1.4.3.6, 1.4.3.21, 1.4.3.22 | AOC1 or MAOB or AOC3 or AOC2 or MAOA | -
MAR06760 | 3,4-dihydroxyphenylacetaldehyde + H2O + NAD+ -> 3,4-dihydroxyphenylacetate + 2 H+ + NADH | cytosol | 1.2.1.5 | ALDH3B1 or ALDH3A1 or ALDH3B2 or ALDH1A3 | -
MAR06762 | 3,4-dihydroxyphenylacetate + SAM -> H+ + homovanillate + SAH | cytosol | 2.1.1.6 | COMT or LRRC51 or TOMT | -
MAR06761 | 3,4-dihydroxyphenylacetaldehyde + H2O + NADP+ -> 3,4-dihydroxyphenylacetate + 2 H+ + NADPH | cytosol | 1.2.1.5 | ALDH3B1 or ALDH3A1 or ALDH3B2 or ALDH1A3 | - Closed in the default model.
MAR06763 | dopamine + SAM -> 3-methoxytyramine + H+ + SAH | cytosol | 2.1.1.6 | COMT or LRRC51 or TOMT | -
MAR06764 | 3-methoxytyramine + H2O + O2 -> 3-methoxy-4-hydroxyphenylacetaldehyde + H+ + H2O2 + NH3 | cytosol | 1.4.3.4 | MAOB or MAOA | - Closed in the default model.
MAR06766 | 3-methoxy-4-hydroxyphenylacetaldehyde + H2O + NAD+ -> 2 H+ + homovanillate + NADH | cytosol | 1.2.1.5 | ALDH3B1 or ALDH3A1 or ALDH3B2 or ALDH1A3 | 17379813, 18621017 Closed in the default model.
MAR06767 | 3-methoxy-4-hydroxyphenylacetaldehyde + H2O + NADP+ -> 2 H+ + homovanillate + NADPH | cytosol | 1.2.1.5 | ALDH3B1 or ALDH3A1 or ALDH3B2 or ALDH1A3 | 1898068 Closed in the default model.
MAR06808 | dopamine + H2O2 -> dopamine-O-quinone + 2 H2O | cytosol | 1.11.1.7 | PRDX6 or EPX or PXDN or PXDNL or LPO | 9164836 Closed in the default model.
MAR06813 | dopamine-O-quinone + H2O2 -> dopaminochrome + H+ + 2 H2O | cytosol | 1.11.1.7, 1.11.1.8, 1.11.2.2 | MPO or TPO or PRDX6 or EPX or LPO | - Closed in the default model.
MAR06817 | dopaminochrome + H+ + NADPH -> leukoaminochrome + NADP+ | cytosol | 1.6.5.5 | CRYZ | 9164836 Closed in the default model.
MAR06729 | 2 H+ + O2 + tyrosine -> H2O + L-dopa | cytosol | 1.14.18.1 | TYR | - Closed in the default model.
MAR06768 | AKG + tyrosine -> 4-hydroxyphenylpyruvate + glutamate | cytosol | 2.6.1.1, 2.6.1.5, 2.6.1.57 | GOT1 or GOT2 or TAT | 15865, 3207426, 4396841, 7719646, 7999802
MAR06772 | 4-hydroxyphenylpyruvate + O2 -> CO2 + homogentisate | cytosol | 1.13.11.27 | HPD | 2014797, 3037254, 4627454
MAR06774 | homogentisate + O2 -> 4-maleylacetoacetate + H+ | cytosol | 1.13.11.5 | HGD | 7705358, 9244427
MAR06776 | 4-maleylacetoacetate -> fumarylacetoacetate | cytosol | 5.2.1.2 | GSTZ1 | - Closed in the default model.
MAR06778 | fumarylacetoacetate + H2O -> acetoacetate + fumarate + H+ | cytosol | 3.7.1.2 | FAH | 8364576 Closed in the default model.
MAR06782 | 4-hydroxyphenylpyruvate + H+ + NADH -> 4-hydroxyphenyllactate + NAD+ | cytosol | 1.1.1.222, 1.1.1.237 | - | -
MAR06783 | 4-hydroxyphenyllactate -> 4-coumarate + H2O | cytosol | - | - | -
MAR06784 | 4-coumarate + ATP + CoA -> 4-coumaroyl-CoA + AMP + PPi | cytosol | 6.2.1.12 | - | -
MAR06785 | 4-coumaroyl-CoA + CoA + H2O + NAD+ -> 4-hydroxybenzoyl-CoA + acetyl-CoA + H+ + NADH | cytosol | - | - | -
MAR06786 | 4-hydroxybenzoyl-CoA + H2O -> 4-hydroxybenzoate + CoA + H+ | cytosol | 3.1.2.23 | - | -
MAR04222 | 4-hydroxy-2-quinolinecarboxylic acid + glutamate + H2O <-> AKG + kynurenine | cytosol | 2.6.1.7 | AADAT or KYAT3 or KYAT1 | 10756023, 10756023
MAR04244 | 3-hydroxy-L-kynurenine + AKG -> 4-(2-amino-3-hydroxyphenyl)-2,4-dioxobutanoate + glutamate | cytosol | 2.6.1.7 | AADAT or KYAT3 or KYAT1 | 1017797 Closed in the default model.
MAR04245 | 4-(2-amino-3-hydroxyphenyl)-2,4-dioxobutanoate -> H2O + xanthurenate | cytosol | - | - | 18124509, 6027578 Closed in the default model.
MAR04246 | 3-hydroxy-L-kynurenine + AKG <-> glutamate + H2O + xanthurenate | cytosol | 2.6.1.7 | AADAT or KYAT3 or KYAT1 | 10559215, 8908429
MAR06725 | AKG + phenylalanine <-> glutamate + phenylpyruvate | cytosol | 2.6.1.1, 2.6.1.5, 2.6.1.57 | GOT1 or GOT2 or TAT | -
MAR06726 | O2 + phenylpyruvate -> 2-hydroxyphenylacetate + CO2 | cytosol | 1.13.11.27 | HPD | -
MAR04220 | 3-hydroxy-L-kynurenine + H2O + NADP+ <-> H+ + kynurenine + NADPH + O2 | cytosol | 1.14.13.9 | KMO | -
MAR04224 | H2O + kynurenine -> alanine + anthranilate + H+ | cytosol | 3.7.1.3 | KYNU | 12850267, 2243296, 2732805, 377059, 501446, 6027578, 6466295
MAR06720 | 2 H+ + kynurenine + UDP-glucuronate -> 3-hydroxykynurenine-O-beta-D-glucoside + UDP | cytosol | - | - | - Closed in the default model.
MAR06721 | 3-hydroxykynurenine-O-beta-D-glucoside + NADH -> 4-(2-amino-3-hydroxyphenyl)-4-oxobutanoic acid-O-glucoside + NAD+ + NH3 | cytosol | 3.5.4.- | - | 10409626 Closed in the default model.
MAR06770 | H2O + O2 + tyrosine -> 4-hydroxyphenylpyruvate + H+ + H2O2 + NH3 | cytosol | 1.4.3.2 | IL4I1 | 15865, 3207426, 4396841, 7719646, 7999802
MAR06787 | H+ + tyrosine -> CO2 + tyramine | cytosol | 4.1.1.28 | DDC | -
MAR06789 | H2O + O2 + tyramine -> 4-hydroxyphenylacetaldehyde + H+ + H2O2 + NH3 | cytosol | 1.4.3.4, 1.4.3.21 | AOC1 or MAOB or AOC3 or AOC2 or MAOA | -
MAR06790 | 4-hydroxyphenylacetaldehyde + H2O + NAD+ -> 4-hydroxyphenylacetate + 2 H+ + NADH | cytosol | 1.2.1.5 | ALDH3B1 or ALDH3A1 or ALDH3B2 or ALDH1A3 | -
MAR06791 | 4-hydroxyphenylacetaldehyde + H2O + NADP+ -> 4-hydroxyphenylacetate + 2 H+ + NADPH | cytosol | 1.2.1.5 | ALDH3B1 or ALDH3A1 or ALDH3B2 or ALDH1A3 | - Closed in the default model.
MAR06874 | O2 + tyrosine -> H2O + L-dopaquinone | cytosol | 1.14.18.1 | TYR | - Closed in the default model.
MAR06876 | 2-carboxy-2,3-dihydro-5,6-dihydroxyindole + L-dopaquinone -> L-dopa + L-dopachrome | cytosol | - | - | 11744399 Closed in the default model.
MAR06888 | L-dopachrome -> 5,6-dihydroxyindole-2-carboxylate | cytosol | 5.3.3.12 | DCT | - Closed in the default model.
MAR04214 | O2 + tryptophan -> L-formylkynurenine | cytosol | 1.13.11.11, 1.13.11.52 | IDO1 or TDO2 or IDO2 | 10564724, 446865, 7514170 Closed in the default model.
MAR04216 | H2O + L-formylkynurenine -> formate + H+ + kynurenine | cytosol | 3.5.1.49, 3.5.1.9 | AFMID | - Closed in the default model.
MAR04218 | H2O + L-formylkynurenine -> alanine + formylanthranilate + H+ | cytosol | 3.7.1.3 | KYNU | 11354681, 162555, 17334708, 1772066 Closed in the default model.
MAR04219 | formylanthranilate + H2O -> anthranilate + formate + H+ | cytosol | 3.5.1.9 | AFMID | 4140137, 4190298 Closed in the default model.
MAR04225 | 3-hydroxy-L-kynurenine + H2O -> 3-hydroxyanthranilate + alanine | cytosol | 3.7.1.3 | KYNU | -
MAR04231 | 2-amino-3-carboxymuconate semialdehyde + H+ -> 2-aminomuconate semialdehyde + CO2 | cytosol | 4.1.1.45 | ACMSD | 12140278
MAR04232 | 2-aminomuconate semialdehyde <-> H+ + H2O + picolinic acid | cytosol | - | - | 9291104
MAR04233 | 2-aminomuconate semialdehyde + H2O + NAD+ -> 2-aminomuconate + 2 H+ + NADH | cytosol | 1.2.1.32 | - | - Closed in the default model.
MAR04235 | 2-aminomuconate + H2O + NADPH -> 2-oxoadipate + NADP+ + NH3 | cytosol | 1.5.1.- | - | - Closed in the default model.
MAR04242 | glutaryl-CoA + H+ + ubiquinone -> CO2 + crotonyl-CoA + ubiquinol | mitochondria | 1.3.8.6 | GCDH | 3081514 Closed in the default model.
MAR04243 | FAD + glutaryl-CoA + H+ -> CO2 + crotonyl-CoA + FADH2 | mitochondria | 1.3.8.6 | GCDH | - Closed in the default model.
MAR06707 | H+ + tryptophan -> CO2 + tryptamine | cytosol | 4.1.1.28 | DDC | -
MAR06713 | H2O + O2 + tryptamine -> H+ + H2O2 + indole-3-acetaldehyde + NH3 | cytosol | 1.4.3.4, 1.4.3.22 | AOC1 or MAOB or MAOA | -
MAR06714 | H2O + indole-3-acetaldehyde + NAD+ -> 2 H+ + indoleacetate + NADH | cytosol | 1.2.1.3 | ALDH3A2 or ALDH2 or ALDH1B1 or ALDH9A1 or ALDH7A1 | -
MAR06716 | 5-hydroxy-L-tryptophan + O2 -> 5-hydroxy-N-formylkynurenine | cytosol | 1.13.11.52 | IDO1 or IDO2 | - Closed in the default model.
MAR06717 | 5-hydroxy-N-formylkynurenine + H2O -> 5-hydroxykynurenine + formate + H+ | cytosol | 3.5.1.9 | AFMID | - Closed in the default model.
MAR06718 | 5-hydroxykynurenine + H+ -> 5-hydroxykynurenamine + CO2 | cytosol | 4.1.1.28 | DDC | - Closed in the default model.
MAR06719 | 5-hydroxykynurenamine + O2 -> 4,6-dihydroxyquinoline + H+ + H2O2 + NH3 | cytosol | 1.4.3.4 | MAOB or MAOA | - Closed in the default model.
MAR06736 | salsolinol + SAM -> H+ + N-methylsalsolinol + SAH | cytosol | 2.1.1.6 | COMT or LRRC51 or TOMT | 10556560, 8891913, 10556560, 8891913, 10556560, 8891913, 10556560, 8891913 Closed in the default model.
MAR06738 | H2O + salsolinol-1-carboxylate -> dopamine + pyruvate | cytosol | - | - | 10556560, 10556560, 8891914, 8891914, 8891914, 10556560 Closed in the default model.
MAR06740 | salsolinol-1-carboxylate -> 1,2-dehydrosalsolinol + CO2 + 2 H+ | cytosol | 4.1.1.28 | DDC | 10556560, 8891913, 10556560, 8891913, 10556560, 8891913, 10556560, 8891913 Closed in the default model.
MAR06742 | 4,6,7-trihydroxy-1,2,3,4-tetrahydroisoquinoline + H2O -> formaldehyde + noradrenaline | cytosol | - | - | 8891913 Closed in the default model.
MAR06807 | 6,7-dihydroxy-1,2,3,4-tetrahydroisoquinoline + H2O -> dopamine + formaldehyde | cytosol | - | - | 8891913 Closed in the default model.
MAR06811 | 5-S-glutathionyl-dopamine -> dopamine-O-quinone + GSH | cytosol | 2.5.1.18 | MGST1 or GSTO2 or GSTP1 or MGST2 or GSTT2 or GSTZ1 or GSTT2B or GSTM1 or GSTM5 or GSTM3 or MGST3 or GSTO1 or HPGDS or GSTM4 or GSTA4 or GSTA3 or GSTA5 or GSTK1 or GSTM2 or GSTA1 or GSTA2 | 9164836, 10903891 Closed in the default model.
MAR06849 | 3,5-diiodo-L-thyronine + NADPH -> 3-monoiodo-L-thyronine + iodide + NADP+ | endoplasmic reticulum | 1.97.1.10 | DIO2 or DIO1 | - Closed in the default model.
MAR06841 | 3,5-diiodo-L-thyronine + iodide + NADP+ -> NADPH + triiodothyronine | endoplasmic reticulum | 1.97.1.10 | DIO2 or DIO1 | - Closed in the default model.
MAR06875 | 2-carboxy-2,3-dihydro-5,6-dihydroxyindole + H+ -> L-dopaquinone | cytosol | - | - | 11744399 Closed in the default model.
MAR06877 | 5-S-cysteinyldopa -> cysteine + L-dopaquinone | cytosol | - | - | 8931873, 8819121, 8819121, 8931873, 8819121, 8931873 Closed in the default model.
MAR06883 | 5-S-glutathionyl-L-dopa -> GSH + L-dopaquinone | cytosol | 2.5.1.18 | MGST1 or GSTO2 or GSTP1 or MGST2 or GSTT2 or GSTZ1 or GSTT2B or GSTM1 or GSTM5 or GSTM3 or MGST3 or GSTO1 or HPGDS or GSTM4 or GSTA4 or GSTA3 or GSTA5 or GSTK1 or GSTM2 or GSTA1 or GSTA2 | 10903891, 10903891, 10903891, 10903891 Closed in the default model.
MAR07628 | O2 + phenylalanine -> 2-phenylacetamide + CO2 + H2O | cytosol | 1.11.1.7 | PRDX6 or EPX or PXDN or PXDNL or LPO | -
MAR07756 | 2-phenylacetamide + H2O -> H+ + NH3 + phenylacetate | cytosol | 3.5.1.4 | FAAH2 | -
MAR08794 | ATP + CoA + phenylacetate -> AMP + phenylacetyl-CoA + PPi | cytosol | - | - | -
MAR08795 | glutamine + phenylacetyl-CoA -> CoA + phenylacetylglutamine | cytosol | - | - | -
MAR08796 | glycine + phenylacetyl-CoA -> CoA + H+ + phenylacetylglycine | cytosol | 2.3.1.13 | GLYAT | - Closed in the default model.
MAR08539 | O2 + phenylalanine + tetrahydrobiopterin -> 4alpha-hydroxytetrahydrobiopterin + tyrosine | cytosol | 1.14.16.1 | PAH | -
MAR06826 | 3,3-diiodo-L-thyronine + iodide + NADP+ <-> NADPH + triiodothyronine | cytosol | 1.97.1.10, 1.97.1.11 | DIO3 or DIO2 or DIO1 | -
MAR06854 | iodide + NADP+ + triiodothyronine <-> NADPH + thyroxine | cytosol | 1.97.1.10 | DIO2 or DIO1 | -
MAR06829 | 3,3-diiodo-L-thyronine + PAPS -> 3,3-diiodo-L-thyronine-4-O-sulfate + H+ + PAP | cytosol | 2.8.2.- | NDST1 or UST or CHST10 or CHST8 or SULT4A1 or CHST5 or HS6ST1 or NDST4 or CHST4 or CHST7 or HS2ST1 or CHST9 or GAL3ST2 or NDST3 or NDST2 or HS6ST2 or SULT1B1 or CHST2 or GAL3ST3 or CHST6 or HS6ST3 or GAL3ST4 or SULT1C4 or SULT1C2 | 10199779, 9463486, 8767510, 11397879, 12039030 Closed in the default model.
MAR06831 | 3,3-diiodo-L-thyronine-4-O-sulfate + H2O -> 3,3-diiodo-L-thyronine + H+ + sulfate | cytosol | 3.1.6.2 | STS | 8767510, 2765556, 7263841, 11861502, 3988241 Closed in the default model.
MAR06834 | 3,3-diiodo-L-thyronine + iodide + NADP+ <-> NADPH + reverse triiodthyronine | cytosol | 1.97.1.10 | DIO2 or DIO1 | -
MAR06838 | PAPS + reverse triiodthyronine -> 3,5,3-triiodothyronine-4-sulfate + H+ + PAP | cytosol | 2.8.2.- | SULT1B1 or SULT1C2 | 10199779, 9463486, 8767510, 11397879, 12039030 Closed in the default model.
MAR06839 | 3,5,3-triiodothyronine-4-sulfate + H2O -> H+ + reverse triiodthyronine + sulfate | cytosol | 3.1.6.2 | STS | 3988241, 8767510, 2765556, 7263841, 11861502 Closed in the default model.
MAR06844 | 3,5-diiodo-L-thyronine + PAPS -> 3,5-diiodo-L-thyronine-4-O-sulfate + H+ + PAP | cytosol | 2.8.2.- | SULT1B1 or SULT1C2 | 10199779, 9463486, 8767510, 11397879, 12039030 Closed in the default model.
MAR06845 | 3,5-diiodo-L-thyronine-4-O-sulfate + H2O -> 3,5-diiodo-L-thyronine + H+ + sulfate | cytosol | 3.1.6.2 | STS | 3988241, 8767510, 2765556, 7263841, 11861502 Closed in the default model.
MAR06850 | 3-monoiodo-L-thyronine + PAPS -> 3-monoiodo-L-thyronine-4-O-sulfate + H+ + PAP | cytosol | 2.8.2.- | SULT1B1 or SULT1C2 | 10199779, 9463486, 8767510, 11397879, 12039030 Closed in the default model.
MAR06851 | 3-monoiodo-L-thyronine-4-O-sulfate + H2O -> 3-monoiodo-L-thyronine + H+ + sulfate | cytosol | 3.1.6.2 | STS | 3988241, 8767510, 2765556, 7263841, 11861502 Closed in the default model.